Inorganic Ion Transport and Metabolism in an organism or community that the file does not name
Subsystem of iZ_1308 (pascalaldo/bigg_models_data), a genome-scale metabolic model of an organism or community that the file does not name. It holds 126 reactions and 74 genes.

1. silver transport out via proton antiport
   silver [cytosol] + H+ [extracellular space] -> silver [extracellular space] + H+ [cytosol]
   Genes: Z0711 and Z0712 and Z0713 and Z0714

2. aerobactin reductase
   FADH2 + 2 Aerobactin -> 2 aerobactin minus Fe3 + 2 H+ + FAD + 2 Fe2+  (cytosol)

3. aerobactin secretion (to periplasm)
   aerobactin minus Fe3 [cytosol] + H+ [periplasm] -> aerobactin minus Fe3 [periplasm] + H+ [cytosol]

4. iron (Fe+2) transport out via proton antiport (periplasm)
   H+ [periplasm] + Fe2+ [cytosol] -> Fe2+ [periplasm] + H+ [cytosol]
   Genes: Z5459

5. iron (II) transport via ABC system (periplasm)
   H2O [cytosol] + Fe2+ [periplasm] + ATP [cytosol] -> H+ [cytosol] + Fe2+ [cytosol] + Phosphate [cytosol] + ADP [cytosol]
   Genes: Z4764

6. iron (II) transport in via proton symport (periplasm)
   H+ [periplasm] + Fe2+ [periplasm] -> H+ [cytosol] + Fe2+ [cytosol]
   Genes: Z3658

7. iron (+2) transport in via permease (no H+)
   Fe2+ [periplasm] -> Fe2+ [cytosol]
   Genes: Z4397

8. ferroxidase, EC 1.16.3.1
   4 H+ + 4 Fe2+ + O2 -> 4 Fe3+ + 2 H2O  (periplasm)
   Genes: Z0133

9. iron (III) transport via ABC system (periplasm to cytoplasm), EC 3.6.3.30
   H2O [cytosol] + Fe3+ [periplasm] + ATP [cytosol] -> Phosphate [cytosol] + Fe3+ [cytosol] + H+ [cytosol] + ADP [cytosol]

10. aerobactin reductase
   Reduced FMN + 2 Aerobactin -> 2 aerobactin minus Fe3 + 2 H+ + 2 Fe2+ + FMN  (cytosol)

11. aerobactin reductase
   Reduced riboflavin + 2 Aerobactin -> 2 aerobactin minus Fe3 + Riboflavin + 2 Fe2+ + 2 H+  (cytosol)

12. aerobactin Fe-loading reaction (spontaneous)
   aerobactin minus Fe3 + Fe3+ -> Aerobactin  (extracellular space)
   Genes: none (spontaneous)

13. calcium (Ca+2) transport out via proton antiport (periplasm)
   Calcium [cytosol] + H+ [periplasm] -> Calcium [periplasm] + H+ [cytosol]
   Genes: Z1991

14. calcium / sodium antiporter (1:1)
   Calcium [cytosol] + Sodium [periplasm] <-> Calcium [periplasm] + Sodium [cytosol]
   Genes: Z4559

15. chloride transport out via proton antiport (2:1) (periplasm)
   2 Chloride [periplasm] + H+ [cytosol] -> H+ [periplasm] + 2 Chloride [cytosol]
   Genes: Z0166 or Z2583

16. coprogen(Fe(III)) reductase
   FADH2 + 2 coprogen -> FAD + 2 H+ + 2 Fe2+ + 2 coprogen unloaded (no Fe(III))  (cytosol)

17. coprogen unloaded secretion
   H+ [periplasm] + coprogen unloaded (no Fe(III)) [cytosol] -> coprogen unloaded (no Fe(III)) [periplasm] + H+ [cytosol]

18. coprogen unloaded secretion (extracellular)
   coprogen unloaded (no Fe(III)) [periplasm] + H+ [periplasm] -> coprogen unloaded (no Fe(III)) [extracellular space] + H+ [cytosol]

19. coprogen Fe-loading reaction (spontaneaous)
   Fe3+ + coprogen unloaded (no Fe(III)) -> coprogen  (extracellular space)
   Genes: none (spontaneous)

20. coprogen(Fe(III)) reductase
   2 coprogen + Reduced FMN -> 2 coprogen unloaded (no Fe(III)) + 2 H+ + 2 Fe2+ + FMN  (cytosol)

21. coprogen(Fe(III)) reductase
   Reduced riboflavin + 2 coprogen -> Riboflavin + 2 H+ + 2 Fe2+ + 2 coprogen unloaded (no Fe(III))  (cytosol)

22. Copper (Cu +1) ABC transporter (periplasm), EC 3.6.3.54
   H2O [cytosol] + Cu+ [cytosol] + ATP [cytosol] -> Cu+ [periplasm] + H+ [cytosol] + ADP [cytosol] + Phosphate [cytosol]
   Genes: Z0604

23. Cuprous Oxidase (Cu+1), EC 1.16.3
   4 Cu+ + 4 H+ + O2 -> 4 Cu2+ + 2 H2O  (periplasm)
   Genes: Z0133

24. copper transport in via permease (no H+)
   Cu2+ [periplasm] -> Cu2+ [cytosol]
   Genes: Z4397

25. Copper (Cu+2) ABC transporter (periplasm), EC 3.6.3, 3.6.3.4
   H2O [cytosol] + Cu2+ [cytosol] + ATP [cytosol] -> Cu2+ [periplasm] + H+ [cytosol] + ADP [cytosol] + Phosphate [cytosol]
   Genes: Z4843

26. Cyanide sulfurtransferase (periplasmic), EC 2.8.1.1
   Hydrogen cyanide + Thiosulfate -> H+ + Thiocyanate + Sulfite  (periplasm)
   Genes: Z2477

27. FMNH2-dependent monooxygenase, EC 1.14.14.5
   Isethionic acid + O2 + Reduced FMN -> H2O + Sulfite + H+ + FMN + Glycolaldehyde  (cytosol)
   Genes: Z1283

28. FMNH2-dependent monooxygenase (methanesulfonate), EC 1.14.14.34, 1.14.14.5, 1.14.14.
   methanesulfonate + O2 + Reduced FMN -> FMN + H2O + Formaldehyde + H+ + Sulfite  (cytosol)
   Genes: Z1283

29. FMNH2-dependent monooxygenase (ethanesulfonate)
   ethanesulfonate + O2 + Reduced FMN -> FMN + H2O + Acetaldehyde + H+ + Sulfite  (cytosol)
   Genes: Z1283

30. FMNH2-dependent monooxygenase (butanesulfonate), EC 1.14.14.5
   O2 + Reduced FMN + butanesulfonate -> FMN + H2O + Butanal + H+ + Sulfite  (cytosol)
   Genes: Z1283

31. FMNH2-dependent monooxygenase (sulfoacetate)
   O2 + Reduced FMN + sulfoacetate -> FMN + H2O + Glyoxylate + H+ + Sulfite  (cytosol)
   Genes: Z1283

32. ferric 2,3-dihydroxybenzoylserine transport via ABC system (periplasm)
   ATP [cytosol] + H2O [cytosol] + ferric 2,3-dihydroxybenzoylserine [periplasm] -> ferric 2,3-dihydroxybenzoylserine [cytosol] + H+ [cytosol] + Phosphate [cytosol] + ADP [cytosol]
   Genes: Z0734 and Z0729 and Z0732 and Z0731

33. release of Fe(III) from ferric 2,3-dihydroxybenzoylserine
   ferric 2,3-dihydroxybenzoylserine -> Fe3+ + 2,3-dihydroxybenzoylserine  (cytosol)

34. ferric-dicitrate transport via ABC system (periplasm)
   H2O [cytosol] + Fe(III)hydroxamate [periplasm] + ATP [cytosol] -> Fe(III)hydroxamate [cytosol] + H+ [cytosol] + ADP [cytosol] + Phosphate [cytosol]
   Genes: Z0164 and Z0162 and Z0163

35. Fe(III)hydroxamate reductase
   2 Fe(III)hydroxamate + FADH2 -> 2 H+ + 2 Fe(III)hydoxamate, unloaded + FAD + 2 Fe2+  (cytosol)

36. Fe(III)hydroxamate unloaded secretion
   Fe(III)hydoxamate, unloaded [cytosol] + H+ [periplasm] -> Fe(III)hydoxamate, unloaded [periplasm] + H+ [cytosol]

37. Fe(III)hydroxamate unloaded secretion (extracellular)
   H+ [periplasm] + Fe(III)hydoxamate, unloaded [periplasm] -> Fe(III)hydoxamate, unloaded [extracellular space] + H+ [cytosol]

38. Fe(III) hydroxamate Fe-loading reaction (spontaneaous)
   Fe3+ + Fe(III)hydoxamate, unloaded -> Fe(III)hydroxamate  (extracellular space)
   Genes: none (spontaneous)

39. Fe(III)hydroxamate reductase
   2 Fe(III)hydroxamate + Reduced FMN -> 2 H+ + 2 Fe2+ + 2 Fe(III)hydoxamate, unloaded + FMN  (cytosol)

40. Fe(III)hydroxamate reductase
   2 Fe(III)hydroxamate + Reduced riboflavin -> Riboflavin + 2 Fe(III)hydoxamate, unloaded + 2 H+ + 2 Fe2+  (cytosol)

41. ferrichrome transport via ABC system (periplasm), EC 3.6.3.34
   H2O [cytosol] + Ferrichrome [periplasm] + ATP [cytosol] -> H+ [cytosol] + Phosphate [cytosol] + Ferrichrome [cytosol] + ADP [cytosol]
   Genes: Z0164 and Z0162 and Z0163

42. Ferrichrome reductase
   FADH2 + 2 Ferrichrome -> 2 Fe2+ + FAD + 2 H+ + 2 Ferrichrome minus Fe(III)  (cytosol)

43. ferrichrome (minus Fe) secretion (to periplasm)
   H+ [periplasm] + Ferrichrome minus Fe(III) [cytosol] -> Ferrichrome minus Fe(III) [periplasm] + H+ [cytosol]

44. ferrichrome (minus Fe) secretion (to extracellular)
   Ferrichrome minus Fe(III) [periplasm] + H+ [periplasm] -> H+ [cytosol] + Ferrichrome minus Fe(III) [extracellular space]

45. ferrichrome Fe(III)-loading reaction (spontaneous)
   Fe3+ + Ferrichrome minus Fe(III) -> Ferrichrome  (extracellular space)
   Genes: none (spontaneous)

46. Ferrichrome reductase
   Reduced FMN + 2 Ferrichrome -> 2 Fe2+ + 2 H+ + 2 Ferrichrome minus Fe(III) + FMN  (cytosol)

47. Ferrichrome reductase
   2 Ferrichrome + Reduced riboflavin -> Riboflavin + 2 H+ + 2 Fe2+ + 2 Ferrichrome minus Fe(III)  (cytosol)

48. Fe-enterobactin transport via ABC system (periplasm), EC 3.6.3.34
   H2O [cytosol] + Fe-enterobactin [periplasm] + ATP [cytosol] -> H+ [cytosol] + Fe-enterobactin [cytosol] + Phosphate [cytosol] + ADP [cytosol]
   Genes: Z0734 and Z0729 and Z0732 and Z0731

49. Enterochelin Esterase (Fe containing)
   3 H2O + Fe-enterobactin -> Fe3+ + 3 2,3-dihydroxybenzoylserine + 3 H+  (cytosol)
   Genes: Z0725

50. Fe-enterobactin reduction (Fe(III)-unloading)
   2 Fe-enterobactin + FADH2 -> 2 Enterochelin + 2 H+ + FAD + 2 Fe2+  (cytosol)

51. Enterochelin Esterase, EC 3.1.1
   Enterochelin + 3 H2O -> 3 2,3-dihydroxybenzoylserine + 3 H+  (cytosol)
   Genes: Z0725

52. Glycosyl transferase
   UDPglucose + Enterochelin -> H+ + UDP + Enterobactin monoglycosylated  (cytosol)
   Genes: Z1190

53. Glycosyl transferase
   UDPglucose + Enterobactin monoglycosylated -> UDP + Salmochelin-S4 + H+  (cytosol)
   Genes: Z1190

54. enterobactin hydrolase
   Enterochelin + H2O -> 2-3-dihydroxybenzoylserine trimer  (cytosol)
   Genes: Z1191 or Z1631 or Z0725

55. Fe-enterobactin reduction (Fe(III)-unloading)
   Reduced FMN + 2 Fe-enterobactin -> 2 H+ + 2 Fe2+ + FMN + 2 Enterochelin  (cytosol)

56. Fe-enterobactin reduction (Fe(III)-unloading)
   2 Fe-enterobactin + Reduced riboflavin -> Riboflavin + 2 H+ + 2 Fe2+ + 2 Enterochelin  (cytosol)

57. enterochelin transport (secretion periplasm)
   Enterochelin [periplasm] + H+ [periplasm] -> Enterochelin [extracellular space] + H+ [cytosol]
   Genes: Z4392

58. enterobactin Fe(III) binding (spontaneous)
   Enterochelin + Fe3+ -> Fe-enterobactin  (extracellular space)
   Genes: none (spontaneous)

59. ferroxamine transport via ABC system (periplasm)
   H2O [cytosol] + ferroxamine [periplasm] + ATP [cytosol] -> ferroxamine [cytosol] + Phosphate [cytosol] + H+ [cytosol] + ADP [cytosol]
   Genes: Z0164 and Z0162 and Z0163

60. ferroxamine reductase
   2 ferroxamine + FADH2 -> 2 ferroxamine minus Fe(3) + FAD + 2 H+ + 2 Fe2+  (cytosol)
   Genes: Z5968

61. ferroxamine (minus Fe3) secretion (to periplasm)
   H+ [periplasm] + ferroxamine minus Fe(3) [cytosol] -> ferroxamine minus Fe(3) [periplasm] + H+ [cytosol]

62. ferroxamine (minus Fe3) secretion (to extracellular)
   H+ [periplasm] + ferroxamine minus Fe(3) [periplasm] -> H+ [cytosol] + ferroxamine minus Fe(3) [extracellular space]

63. ferroxamine Fe3-loading reaction (spontaneous)
   ferroxamine minus Fe(3) + Fe3+ -> ferroxamine  (extracellular space)
   Genes: none (spontaneous)

64. ferroxamine reductase
   2 ferroxamine + Reduced FMN -> 2 ferroxamine minus Fe(3) + 2 H+ + 2 Fe2+ + FMN  (cytosol)
   Genes: Z5968

65. ferroxamine reductase
   Reduced riboflavin + 2 ferroxamine -> Riboflavin + 2 ferroxamine minus Fe(3) + 2 H+ + 2 Fe2+  (cytosol)
   Genes: Z5968

66. Hydrogen sulfide oxidation
   Hydrogen sulfide + 2 O2 -> 2 H+ + Sulfate  (cytosol)

67. Mercury (Hg+2) ABC transporter (periplasm)
   Hg2+ [cytosol] + H2O [cytosol] + ATP [cytosol] -> Hg2+ [periplasm] + H+ [cytosol] + Phosphate [cytosol] + ADP [cytosol]
   Genes: Z4843

68. mercury (Hg+2) transport out via proton antiport (periplasm)
   Hg2+ [cytosol] + H+ [periplasm] -> Hg2+ [periplasm] + H+ [cytosol]
   Genes: Z5459

69. magnesium (Mg+2) transport in/out via proton antiport (periplasm)
   magnesium [periplasm] + 2 H+ [cytosol] <-> 2 H+ [periplasm] + magnesium [cytosol]

70. magnesium (+2) transport in via diffusion
   magnesium [periplasm] -> magnesium [cytosol]
   Genes: Z5333

71. Magnesium (Mg+2) ABC transporter (ubtake, periplasm), EC 3.6.3.2
   magnesium [periplasm] + ATP [cytosol] + H2O [cytosol] -> magnesium [cytosol] + H+ [cytosol] + Phosphate [cytosol] + ADP [cytosol]
   Genes: Z5853

72. molybdate transport via ABC system (periplasm), EC 3.6.3.29
   Molybdate [periplasm] + ATP [cytosol] + H2O [cytosol] -> Molybdate [cytosol] + H+ [cytosol] + Phosphate [cytosol] + ADP [cytosol]
   Genes: (Z0933 and Z0934 and Z0935) or (Z3687 and Z3689 and Z3688m and Z5462) or (Z3687 and Z3690 and Z3689 and Z3688m)

73. nitrious oxide transport (diffusion)
   Nitrous oxide [periplasm] <-> Nitrous oxide [cytosol]
   Genes: none (spontaneous)

74. sodium proton antiporter (H:NA is 1.5) (periplasm)
   3 H+ [periplasm] + 2 Sodium [cytosol] -> 2 Sodium [periplasm] + 3 H+ [cytosol]
   Genes: Z1949

75. sodium proton antiporter (H:NA is 2) (periplasm)
   2 H+ [periplasm] + Sodium [cytosol] -> Sodium [periplasm] + 2 H+ [cytosol]
   Genes: Z0018

76. sodium transport out via proton antiport (cytoplasm to periplasm)
   H+ [periplasm] + Sodium [cytosol] -> Sodium [periplasm] + H+ [cytosol]
   Genes: Z1069 or Z1991

77. ammonia reversible transport (periplasm)
   Ammonium [periplasm] <-> Ammonium [cytosol]
   Genes: Z0563 (can also be spontaneous)

78. NO transport (diffusion)
   Nitric oxide [periplasm] <-> Nitric oxide [cytosol]
   Genes: none (spontaneous)

79. o2 transport via diffusion (periplasm)
   O2 [periplasm] <-> O2 [cytosol]
   Genes: none (spontaneous)

80. phosphate reversible transport via symport (periplasm)
   H+ [periplasm] + Phosphate [periplasm] <-> H+ [cytosol] + Phosphate [cytosol]
   Genes: Z4893 or Z4341

81. phosphate transport via ABC system (uptake, periplasm), EC 3.6.3.27
   H2O [cytosol] + ATP [cytosol] + Phosphate [periplasm] -> 2 Phosphate [cytosol] + H+ [cytosol] + ADP [cytosol]
   Genes: Z5217 and Z5216 and Z5218 and Z5219

82. selenate transport via proton symport (periplasm)
   2 H+ [periplasm] + Selenate [periplasm] -> Selenate [cytosol] + 2 H+ [cytosol]
   Genes: Z3687 and Z3690 and Z3689 and Z3688m

83. selenite transport via proton symport (periplasm)
   H+ [periplasm] + selenite [periplasm] -> H+ [cytosol] + selenite [cytosol]
   Genes: Z3687 and Z3690 and Z3689 and Z3688m

84. selenate glutathione reductase
   4 Reduced glutathione + 2 H+ + selenite -> 3 H2O + Oxidized glutathione + Selenodiglutathione  (cytosol)

85. selenate glutathione reductase II
   NADPH + H+ + Selenodiglutathione -> Glutathiolselenolate + Reduced glutathione + NADP+  (cytosol)

86. selenate glutathione reductase III
   NADPH + Glutathiolselenolate -> Selenide + Reduced glutathione + NADP+  (cytosol)

87. arsenate reductase, EC 1.20.4.1
   arsenate + 2 Reduced glutathione -> H2O + arsenite + Oxidized glutathione  (cytosol)
   Genes: Z4905 and Z1701

88. SO2 transport via diffusion (periplasm)
   sulfur dioxide [periplasm] <-> sulfur dioxide [cytosol]
   Genes: none (spontaneous)

89. sulfate transport in via proton symport (periplasm to cytoplasm)
   Sulfate [periplasm] + H+ [periplasm] -> H+ [cytosol] + Sulfate [cytosol]
   Genes: Z1977

90. sulfate transport via ABC system (periplasm), EC 3.6.3.25
   Sulfate [periplasm] + ATP [cytosol] + H2O [cytosol] -> H+ [cytosol] + Sulfate [cytosol] + Phosphate [cytosol] + ADP [cytosol]
   Genes: (Z3687 and Z3690 and Z3689 and Z3688m) or (Z0933 and Z0934 and Z0935) or (Z3687 and Z3689 and Z3688m and Z5462)

91. thiosulfate transport via ABC system (periplasm), EC 3.6.3.25
   ATP [cytosol] + H2O [cytosol] + Thiosulfate [periplasm] -> Thiosulfate [cytosol] + H+ [cytosol] + Phosphate [cytosol] + ADP [cytosol]
   Genes: (Z3687 and Z3690 and Z3689 and Z3688m) or (Z3687 and Z3689 and Z3688m and Z5462)

92. tungstate transport via ABC system (periplasm), EC 3.6.3.55
   tungstate [periplasm] + H2O [cytosol] + ATP [cytosol] -> tungstate [cytosol] + H+ [cytosol] + Phosphate [cytosol] + ADP [cytosol]
   Genes: Z0933 and Z0934 and Z0935

93. Enterobactin secretion
   Enterochelin [periplasm] + H+ [periplasm] -> Enterochelin [extracellular space] + H+ [cytosol]
   Genes: Z4392

94. Salmochelin S4 Fe III binding spontaneous
   Fe3+ + Salmochelin-S4 -> Salmochelin-S4-Fe-III  (extracellular space)
   Genes: none (spontaneous)

95. Salmochelin s2 Fe III sequestration
   Fe3+ + Salmochelin-S2 -> Salmochelin-S2-Fe-III  (extracellular space)
   Genes: none (spontaneous)

96. Salmochelin S4 Fe III transport via ABC system periplasm
   H2O [cytosol] + Salmochelin-S4-Fe-III [periplasm] + ATP [cytosol] -> Salmochelin-S4-Fe-III [cytosol] + H+ [cytosol] + Phosphate [cytosol] + ADP [cytosol]
   Genes: Z0734 and Z0729 and Z0732 and Z0731

97. Salmochelin S4 Fe III reduction Fe III unloading
   2 Salmochelin-S4-Fe-III + Reduced FMN -> 2 Fe2+ + 2 Salmochelin-S4 + 2 H+ + FMN  (cytosol)
   Genes: Z1191 or Z1631

98. Salmochelin S4 Fe III reduction Fe III unloading
   2 Salmochelin-S4-Fe-III + Reduced riboflavin -> Riboflavin + 2 Salmochelin-S4 + 2 H+ + 2 Fe2+  (cytosol)
   Genes: Z1191 or Z1631

99. Salmochelin S4 Fe III reduction Fe III unloading
   2 Salmochelin-S4-Fe-III + FADH2 -> 2 Salmochelin-S4 + FAD + 2 H+ + 2 Fe2+  (cytosol)
   Genes: Z1191 or Z1631

100. Salmochelin s2 Fe III transport via ABC system periplasm
   Salmochelin-S2-Fe-III [periplasm] + H2O [cytosol] + ATP [cytosol] -> Phosphate [cytosol] + H+ [cytosol] + Salmochelin-S2-Fe-III [cytosol] + ADP [cytosol]
   Genes: Z0734 and Z0729 and Z0732 and Z0731

101. salmochelin s2 Fe III reduction and offloading
   2 Salmochelin-S2-Fe-III + FADH2 -> 2 Salmochelin-S2 + FAD + 2 H+ + 2 Fe2+  (cytosol)
   Genes: Z1191 or Z1631

102. Salmochelin s2 hydrolase
   Salmochelin-S2 + H2O -> Salmochelin-S1 + Salmochelin-SX  (cytosol)
   Genes: Z1191 or Z1631

103. Salmochelin s1 hydrolase
   Salmochelin-S1 + H2O -> 2,3-dihydroxybenzoylserine + Salmochelin-SX  (cytosol)
   Genes: Z1191 or Z1631

104. salmochelin s2 Fe III reduction and offloading
   2 Salmochelin-S2-Fe-III + Reduced FMN -> 2 Salmochelin-S2 + 2 Fe2+ + 2 H+ + FMN  (cytosol)
   Genes: Z1191 or Z1631

105. salmochelin s2 Fe III reduction and offloading
   2 Salmochelin-S2-Fe-III + Reduced riboflavin -> 2 Salmochelin-S2 + 2 Fe2+ + 2 H+ + Riboflavin  (cytosol)
   Genes: Z1191 or Z1631

106. Cadmium (Cd+2) ABC transporter (periplasm), EC 3.6.3.3, 3.6.3.46
   ATP [cytosol] + H2O [cytosol] + Cadmium [cytosol] -> Cadmium [periplasm] + H+ [cytosol] + Phosphate [cytosol] + ADP [cytosol]
   Genes: Z4843

107. cadmium (+2) transport in via permease (no H+)
   Cadmium [periplasm] -> Cadmium [cytosol]
   Genes: Z4397

108. cadmium (Cd+2) transport out via proton antiport (periplasm)
   H+ [periplasm] + Cadmium [cytosol] -> Cadmium [periplasm] + H+ [cytosol]
   Genes: Z5459 or Z0922

109. Cobalt (Co+2) ABC transporter (periplasm)
   H2O [cytosol] + Co2+ [cytosol] + ATP [cytosol] -> Co2+ [periplasm] + H+ [cytosol] + ADP [cytosol] + Phosphate [cytosol]
   Genes: Z4843

110. cobalt transport in via permease (no H+)
   Co2+ [periplasm] -> Co2+ [cytosol]
   Genes: Z4397 or Z5333

111. cobalt (Co+2) transport out via proton antiport (periplasm)
   H+ [periplasm] + Co2+ [cytosol] -> Co2+ [periplasm] + H+ [cytosol]
   Genes: Z0922 or Z5459

112. Potassium ABC transporter (periplasm), EC 3.6.3.10, 3.6.3.12
   H2O [cytosol] + ATP [cytosol] + potassium [periplasm] -> H+ [cytosol] + potassium [cytosol] + Phosphate [cytosol] + ADP [cytosol]
   Genes: Z0845 and Z0844 and Z0843

113. potassium transport out via proton antiport (periplasm)
   H+ [periplasm] + potassium [cytosol] -> H+ [cytosol] + potassium [periplasm]
   Genes: Z1991 or Z1069 or Z4710 or Z0053

114. potassium transport in via proton symport (periplasm)
   potassium [periplasm] + H+ [periplasm] -> potassium [cytosol] + H+ [cytosol]
   Genes: (Z2499 and Z4660 and Z5371) or Z2028 or Z5248

115. manganese (Mn+2) transport out via proton antiport (periplasm)
   H+ [periplasm] + Mn2+ [cytosol] -> Mn2+ [periplasm] + H+ [cytosol]
   Genes: Z5459 or Z0922

116. manganese transport in via permease (no H+)
   Mn2+ [periplasm] -> Mn2+ [cytosol]
   Genes: Z4397

117. Nickle (Ni+2) ABC transporter (periplasm), EC 3.6.3.24
   H2O [cytosol] + ATP [cytosol] + nickel [cytosol] -> nickel [periplasm] + H+ [cytosol] + Phosphate [cytosol] + ADP [cytosol]
   Genes: Z4843

118. nickel (+2) transport in via permease (no H+)
   nickel [periplasm] -> nickel [cytosol]
   Genes: Z5333

119. nickle (Ni+2) transport out via proton antiport (periplasm)
   H+ [periplasm] + nickel [cytosol] -> nickel [periplasm] + H+ [cytosol]
   Genes: Z5459 or Z0922

120. nickel transport via ABC system (uptake, periplasm), EC 3.6.3.24
   H2O [cytosol] + nickel [periplasm] + ATP [cytosol] -> H+ [cytosol] + Phosphate [cytosol] + nickel [cytosol] + ADP [cytosol]
   Genes: (Z4868 and Z4869 and Z4870 and Z4871 and Z4872) or Z5853

121. nitrite transport in via proton symport, reversible (periplasm)
   H+ [periplasm] + Nitrite [periplasm] <-> Nitrite [cytosol] + H+ [cytosol]
   Genes: Z4728m or Z2000

122. nitrate transport in via nitrite antiport (periplasm)
   Nitrite [cytosol] + Nitrate [periplasm] -> Nitrate [cytosol] + Nitrite [periplasm]
   Genes: Z2000

123. Zinc (Zn+2) ABC transporter, efflux (periplasm), EC 3.6.3.5
   Zinc [cytosol] + H2O [cytosol] + ATP [cytosol] -> Zinc [periplasm] + H+ [cytosol] + Phosphate [cytosol] + ADP [cytosol]
   Genes: Z4843

124. zinc transport in via permease (no H+)
   Zinc [periplasm] -> Zinc [cytosol]
   Genes: Z4397

125. zinc (Zn+2) transport out via proton antiport (periplasm)
   Zinc [cytosol] + H+ [periplasm] -> Zinc [periplasm] + H+ [cytosol]
   Genes: Z5459 or Z0922

126. zinc (Zn+2) transport via ABC system (periplasm), EC 3.6.3.5
   Zinc [periplasm] + H2O [cytosol] + ATP [cytosol] -> Zinc [cytosol] + H+ [cytosol] + Phosphate [cytosol] + ADP [cytosol]
   Genes: Z2909 and Z2911 and Z2910